A KEGG organism pathway
Organism: Legionella pneumophila Paris (serogroup 1) (Prokaryotes > Bacteria > other Gammaproteobacteria > Legionella)
Derived from the reference map by orthology, which does not show that the pathway is active here.

[Reactions]
- L-Tyrosine <=> 3-(4-Hydroxyphenyl)pyruvate. L-Tyrosine + 2-Oxoglutarate <=> 3-(4-Hydroxyphenyl)pyruvate + L-Glutamate (R00734, EC 2.6.1.1, 2.6.1.9). Catalysed by aspartate aminotransferase: lpp0085, aspB (lpp2598); histidinol-phosphate aminotransferase: hisC (lpp1200), hisC (lpp1979).

Name of this pathway: Novobiocin biosynthesis - Legionella pneumophila Paris (serogroup 1)
KEGG pathway lpp00401
Class: Metabolism > Biosynthesis of other secondary metabolites
